Microbial metabolism in diverse environments - Pseudomonas inefficax (part 1 of 2)
KEGG pathway pix01120
Organism: Pseudomonas inefficax (Prokaryotes > Bacteria > other Gammaproteobacteria > Pseudomonas)
The steps and any description are KEGG's general ones. This genome's genes are matched to them by orthology.
Only part of this genome's gene assignments is listed here.
Class: Pathway map

Pentose phosphate pathway (Pentose phosphate cycle) (module M00004, complete in this genome):
1) beta-D-Glucose 6-phosphate <=> D-Glucono-1,5-lactone 6-phosphate. beta-D-Glucose 6-phosphate + NADP+ <=> D-Glucono-1,5-lactone 6-phosphate + NADPH + H+ (R02736, EC 1.1.1.363, 1.1.1.49). Catalysed by glucose-6-phosphate 1-dehydrogenase: zwf (RIN61_02265), zwf (RIN61_11620), zwf (RIN61_16855). Alternatively: beta-D-Glucose 6-phosphate + NAD+ <=> D-Glucono-1,5-lactone 6-phosphate + NADH + H+ (R10907, EC 1.1.1.363). Catalysed by glucose-6-phosphate 1-dehydrogenase: zwf.
2) D-Glucono-1,5-lactone 6-phosphate <=> 6-Phospho-D-gluconate. D-Glucono-1,5-lactone 6-phosphate + H2O <=> 6-Phospho-D-gluconate (R02035, EC 3.1.1.31). Catalysed by 6-phosphogluconolactonase: pgl (RIN61_16860).
3) 6-Phospho-D-gluconate <=> D-Ribulose 5-phosphate. 6-Phospho-D-gluconate + NADP+ <=> D-Ribulose 5-phosphate + CO2 + NADPH + H+ (R01528, EC 1.1.1.44). Catalysed by 6-phosphogluconate dehydrogenase: gnd (RIN61_02270). Alternatively: 6-Phospho-D-gluconate + NAD+ <=> D-Ribulose 5-phosphate + CO2 + NADH + H+ (R10221, EC 1.1.1.343). Catalysed by 6-phosphogluconate dehydrogenase: gnd.
4) D-Ribulose 5-phosphate <=> D-Xylulose 5-phosphate (R01529, EC 5.1.3.1). Catalysed by ribulose-phosphate 3-epimerase: rpe (RIN61_13905).
5) From the product of step 3: D-Ribulose 5-phosphate <=> D-Ribose 5-phosphate. D-Ribose 5-phosphate <=> D-Ribulose 5-phosphate (R01056, EC 5.3.1.6). Catalysed by ribose 5-phosphate isomerase A: rpiA (RIN61_10560).
6) D-Ribose 5-phosphate + D-Xylulose 5-phosphate <=> Sedoheptulose 7-phosphate + D-Glyceraldehyde 3-phosphate. Sedoheptulose 7-phosphate + D-Glyceraldehyde 3-phosphate <=> D-Ribose 5-phosphate + D-Xylulose 5-phosphate (R01641, EC 2.2.1.1). Catalysed by transketolase: RIN61_02405, tkt (RIN61_09570).
7) Sedoheptulose 7-phosphate + D-Glyceraldehyde 3-phosphate <=> D-Erythrose 4-phosphate + D-Fructose 6-phosphate (R08575, EC 2.2.1.2). Catalysed by transaldolase: tal (RIN61_20000).
8) D-Erythrose 4-phosphate + D-Xylulose 5-phosphate <=> D-Fructose 6-phosphate + D-Glyceraldehyde 3-phosphate. D-Fructose 6-phosphate + D-Glyceraldehyde 3-phosphate <=> D-Erythrose 4-phosphate + D-Xylulose 5-phosphate (R01067, EC 2.2.1.1). Catalysed by transketolase: RIN61_02405, tkt.
9) D-Fructose 6-phosphate <=> alpha-D-Glucose 6-phosphate. alpha-D-Glucose 6-phosphate <=> D-Fructose 6-phosphate (R13199, EC 5.3.1.9). Catalysed by glucose-6-phosphate isomerase: pgi (RIN61_07840).
10) alpha-D-Glucose 6-phosphate <=> beta-D-Glucose 6-phosphate (R02739, EC 5.1.3.15, 5.3.1.9). Catalysed by glucose-6-phosphate 1-epimerase: RIN61_11525; glucose-6-phosphate isomerase: pgi.

Benzoate degradation, benzoate => catechol / methylbenzoate => methylcatechol (module M00551, complete in this genome):
1) Benzoate <=> (1R,6S)-1,6-Dihydroxycyclohexa-2,4-diene-1-carboxylate. Benzoate + NADH + H+ + Oxygen <=> (1R,6S)-1,6-Dihydroxycyclohexa-2,4-diene-1-carboxylate + NAD+ (R05621, EC 1.14.12.10). Catalysed by benzoate/toluate 1,2-dioxygenase subunit alpha: benA (RIN61_25030); benzoate/toluate 1,2-dioxygenase subunit beta: benB (RIN61_25035); benzoate/toluate 1,2-dioxygenase reductase component: benC (RIN61_25040).
2) (1R,6S)-1,6-Dihydroxycyclohexa-2,4-diene-1-carboxylate <=> Catechol. (1R,6S)-1,6-Dihydroxycyclohexa-2,4-diene-1-carboxylate + NAD+ <=> Catechol + NADH + CO2 + H+ (R00813, EC 1.3.1.25). Catalysed by dihydroxycyclohexadiene carboxylate dehydrogenase: RIN61_25045.
3) New starting compound: Toluate <=> cis-1,2-Dihydroxy-4-methylcyclohexa-3,5-diene-1-carboxylate. Toluate + Oxygen + NADH + H+ <=> cis-1,2-Dihydroxy-4-methylcyclohexa-3,5-diene-1-carboxylate + NAD+ (R05290, EC 1.14.12.-). Catalysed by benzoate/toluate 1,2-dioxygenase subunit alpha: benA; benzoate/toluate 1,2-dioxygenase subunit beta: benB; benzoate/toluate 1,2-dioxygenase reductase component: benC.
4) cis-1,2-Dihydroxy-4-methylcyclohexa-3,5-diene-1-carboxylate <=> 4-Methylcatechol. cis-1,2-Dihydroxy-4-methylcyclohexa-3,5-diene-1-carboxylate + NAD+ <=> 4-Methylcatechol + CO2 + NADH + H+ (R05292, EC 1.3.1.67). Catalysed by dihydroxycyclohexadiene carboxylate dehydrogenase: RIN61_25045.
5) New starting compound: o-Toluate <=> 1,2-Dihydroxy-6-methylcyclohexa-3,5-dienecarboxylate. o-Toluate + Oxygen + NADH + H+ <=> 1,2-Dihydroxy-6-methylcyclohexa-3,5-dienecarboxylate + NAD+ (R05428, EC 1.14.12.-). Catalysed by benzoate/toluate 1,2-dioxygenase subunit alpha: benA; benzoate/toluate 1,2-dioxygenase subunit beta: benB; benzoate/toluate 1,2-dioxygenase reductase component: benC.
6) 1,2-Dihydroxy-6-methylcyclohexa-3,5-dienecarboxylate <=> 2,3-Dihydroxytoluene. 1,2-Dihydroxy-6-methylcyclohexa-3,5-dienecarboxylate + NAD+ <=> 2,3-Dihydroxytoluene + NADH + CO2 + H+ (R05314, EC 1.3.1.68). Catalysed by dihydroxycyclohexadiene carboxylate dehydrogenase: RIN61_25045.
7) New starting compound: m-Methylbenzoate <=> 1,6-Dihydroxy-5-methylcyclohexa-2,4-dienecarboxylate. m-Methylbenzoate + NADH + Oxygen + H+ <=> 1,6-Dihydroxy-5-methylcyclohexa-2,4-dienecarboxylate + NAD+ (R05665, EC 1.14.12.-). Catalysed by benzoate/toluate 1,2-dioxygenase subunit alpha: benA; benzoate/toluate 1,2-dioxygenase subunit beta: benB; benzoate/toluate 1,2-dioxygenase reductase component: benC.
8) 1,6-Dihydroxy-5-methylcyclohexa-2,4-dienecarboxylate <=> 2,3-Dihydroxytoluene. 1,6-Dihydroxy-5-methylcyclohexa-2,4-dienecarboxylate + NAD+ <=> 2,3-Dihydroxytoluene + CO2 + NADH + H+ (R05309, EC 1.3.1.-). Catalysed by dihydroxycyclohexadiene carboxylate dehydrogenase: RIN61_25045.

Lysine degradation, bacteria, L-lysine => glutarate => succinate/acetyl-CoA (module M00957, complete in this genome):
1) L-Lysine <=> 5-Aminopentanamide. Reaction R00449.
2) 5-Aminopentanamide <=> 5-Aminopentanoate. Reaction R02273.
3) 5-Aminopentanoate <=> 5-Oxopentanoate. 5-Aminopentanoate + 2-Oxoglutarate <=> 5-Oxopentanoate + L-Glutamate (R02274, EC 2.6.1.48). Catalysed by 5-aminovalerate/4-aminobutyrate aminotransferase: gabT (RIN61_12840).
4) 5-Oxopentanoate <=> Glutarate. Reaction R02401.
5) Glutarate + 2-Oxoglutarate <=> (S)-2-Hydroxyglutarate + Succinate. Glutarate + 2-Oxoglutarate + Oxygen <=> (S)-2-Hydroxyglutarate + Succinate + CO2 (R12216, EC 1.14.11.64). Catalysed by glutarate dioxygenase: glaH (RIN61_24555).
6) (S)-2-Hydroxyglutarate <=> 2-Oxoglutarate. (S)-2-Hydroxyglutarate + Quinone <=> 2-Oxoglutarate + Hydroquinone (R12217, EC 1.1.5.13). Catalysed by (S)-2-hydroxyglutarate dehydrogenase: lhgO (RIN61_24560).
7) From the product of step 4: Glutarate <=> Glutaryl-CoA. Reaction R13035.
8) Glutaryl-CoA <=> Crotonoyl-CoA. Glutaryl-CoA + Electron-transferring flavoprotein <=> Crotonoyl-CoA + Reduced electron-transferring flavoprotein + CO2 (R02488, EC 1.3.8.6). Catalysed by glutaryl-CoA dehydrogenase: RIN61_12385.
9) Crotonoyl-CoA <=> (S)-3-Hydroxybutanoyl-CoA. (S)-3-Hydroxybutanoyl-CoA <=> Crotonoyl-CoA + H2O (R03026, EC 4.2.1.17). Catalysed by enoyl-CoA hydratase: RIN61_20475, paaF (RIN61_25420); 3-hydroxyacyl-CoA dehydrogenase / enoyl-CoA hydratase / 3-hydroxybutyryl-CoA epimerase / enoyl-CoA isomerase: fadB (RIN61_19835).
10) (S)-3-Hydroxybutanoyl-CoA <=> Acetoacetyl-CoA. (S)-3-Hydroxybutanoyl-CoA + NAD+ <=> Acetoacetyl-CoA + NADH + H+ (R01975, EC 1.1.1.35). Catalysed by 3-hydroxyacyl-CoA dehydrogenase / enoyl-CoA hydratase / 3-hydroxybutyryl-CoA epimerase / enoyl-CoA isomerase: fadB.
11) Acetoacetyl-CoA <=> Acetyl-CoA. 2 Acetyl-CoA <=> CoA + Acetoacetyl-CoA (R00238, EC 2.3.1.16, 2.3.1.9). Catalysed by acetyl-CoA C-acetyltransferase: RIN61_01330, RIN61_07435, RIN61_14825, RIN61_20465; acetyl-CoA acyltransferase: fadA (RIN61_19840).

Methylcitrate cycle (module M00982, complete in this genome):
1) Oxaloacetate + Propanoyl-CoA <=> 2-Methylcitrate. 2-Methylcitrate + CoA <=> Propanoyl-CoA + Oxaloacetate + H2O (R00931, EC 2.3.3.5). Catalysed by 2-methylcitrate synthase: prpC (RIN61_20935).
2) 2-Methylcitrate <=> 2-Methyl-trans-aconitate. 2-Methylcitrate <=> 2-Methyl-trans-aconitate + H2O (R11263, EC 4.2.1.117). Catalysed by 2-methylcitrate dehydratase (2-methyl-trans-aconitate forming): acnD (RIN61_20940).
3) 2-Methyl-trans-aconitate <=> (Z)-But-2-ene-1,2,3-tricarboxylate (R11264, EC 5.3.3.-). Catalysed by 2-methylaconitate isomerase: prpF (RIN61_20945).
* Alternative to steps 2-3: 2-Methylcitrate <=> (Z)-But-2-ene-1,2,3-tricarboxylate. 2-Methylcitrate <=> (Z)-But-2-ene-1,2,3-tricarboxylate + H2O (R04424, EC 4.2.1.79). Catalysed by 2-methylcitrate dehydratase: prpD (RIN61_20950).
4) (Z)-But-2-ene-1,2,3-tricarboxylate <=> (2S,3R)-3-Hydroxybutane-1,2,3-tricarboxylate. (2S,3R)-3-Hydroxybutane-1,2,3-tricarboxylate <=> (Z)-But-2-ene-1,2,3-tricarboxylate + H2O (R04425, EC 4.2.1.99). Catalysed by aconitate hydratase 2 / 2-methylisocitrate dehydratase: acnB (RIN61_20955); aconitate hydratase A / 2-methylisocitrate dehydratase: acnA (RIN61_19720).
5) (2S,3R)-3-Hydroxybutane-1,2,3-tricarboxylate <=> Succinate. (2S,3R)-3-Hydroxybutane-1,2,3-tricarboxylate <=> Pyruvate + Succinate (R00409, EC 4.1.3.30). Catalysed by isocitrate/methylisocitrate lyase: aceA (RIN61_02685); methylisocitrate lyase: prpB (RIN61_20930).
6) Succinate <=> Fumarate. Quinone + Succinate <=> Hydroquinone + Fumarate (R02164, EC 1.3.5.1). Catalysed by succinate dehydrogenase flavoprotein subunit: sdhA (RIN61_03050); succinate dehydrogenase iron-sulfur subunit: RIN61_03045; succinate dehydrogenase cytochrome b subunit: sdhC (RIN61_03060); succinate dehydrogenase membrane anchor subunit: sdhD (RIN61_03055).
7) Fumarate <=> (S)-Malate. (S)-Malate <=> Fumarate + H2O (R01082, EC 4.2.1.2). Catalysed by fumarate hydratase, class I: RIN61_06555.
8) (S)-Malate <=> Oxaloacetate. (S)-Malate + Quinone <=> Oxaloacetate + Hydroquinone (R00361, EC 1.1.5.4). Catalysed by malate dehydrogenase (quinone): mqo (RIN61_15750), mqo (RIN61_24610).

Catechol ortho-cleavage, catechol => 3-oxoadipate (module M00568, complete in this genome):
1) Catechol <=> cis,cis-Muconate. Catechol + Oxygen <=> cis,cis-Muconate (R00817, EC 1.13.11.1). Catalysed by catechol 1,2-dioxygenase: catA (RIN61_25055).
2) cis,cis-Muconate <=> (S)-5-Oxo-2,5-dihydrofuran-2-acetate (R06989, EC 5.5.1.1). Catalysed by muconate cycloisomerase: RIN61_01115.
3) (S)-5-Oxo-2,5-dihydrofuran-2-acetate <=> 2-Oxo-2,3-dihydrofuran-5-acetate (R06990, EC 5.3.3.4). Catalysed by muconolactone D-isomerase: catC (RIN61_01110).
4) 2-Oxo-2,3-dihydrofuran-5-acetate <=> 3-Oxoadipate. 2-Oxo-2,3-dihydrofuran-5-acetate + H2O <=> 3-Oxoadipate (R02991, EC 3.1.1.24). Catalysed by 3-oxoadipate enol-lactonase: pcaD (RIN61_06440).

Ectoine degradation, ectoine => aspartate (module M00919, complete in this genome):
1) Ectoine <=> N(alpha)-Acetyl-L-2,4-diaminobutyrate. Ectoine + H2O <=> N(alpha)-Acetyl-L-2,4-diaminobutyrate (R09800, EC 3.5.4.44). Catalysed by ectoine hydrolase: doeA (RIN61_15555).
2) N(alpha)-Acetyl-L-2,4-diaminobutyrate <=> L-2,4-Diaminobutanoate. N(alpha)-Acetyl-L-2,4-diaminobutyrate + H2O <=> L-2,4-Diaminobutanoate + Acetate (R09801, EC 3.5.1.125). Catalysed by N2-acetyl-L-2,4-diaminobutanoate deacetylase: doeB (RIN61_15560).
3) L-2,4-Diaminobutanoate <=> L-Aspartate 4-semialdehyde. L-Glutamate + L-Aspartate 4-semialdehyde <=> 2-Oxoglutarate + L-2,4-Diaminobutanoate (R06977, EC 2.6.1.76). Catalysed by diaminobutyrate-2-oxoglutarate transaminase: RIN61_03175; L-2,4-diaminobutyrate transaminase: RIN61_15570.
4) L-Aspartate 4-semialdehyde <=> L-Aspartate. L-Aspartate 4-semialdehyde + NAD+ + H2O <=> L-Aspartate + NADH + H+ (R09805, EC 1.2.1.-). Catalysed by aspartate-semialdehyde dehydrogenase: RIN61_15565.

Assimilatory sulfate reduction, sulfate => H2S (module M00176, complete in this genome):
1) Sulfate <=> Adenylyl sulfate. ATP + Sulfate <=> Diphosphate + Adenylyl sulfate (R00529, EC 2.7.7.4). Catalysed by bifunctional enzyme CysN/CysC: cysN (RIN61_07010); sulfate adenylyltransferase subunit 2: cysD (RIN61_07015).
2) Adenylyl sulfate <=> 3'-Phosphoadenylyl sulfate. ATP + Adenylyl sulfate <=> ADP + 3'-Phosphoadenylyl sulfate (R00509, EC 2.7.1.25). Catalysed by bifunctional enzyme CysN/CysC: cysN.
3) 3'-Phosphoadenylyl sulfate <=> Sulfite. Reaction R02021.
4) Sulfite <=> Hydrogen sulfide. Reaction R00858 or R00859.

Reductive pentose phosphate cycle (Calvin cycle) (module M00165, partly present):
1) CO2 + D-Ribulose 1,5-bisphosphate <=> 3-Phospho-D-glycerate. Reaction R00024.
2) 3-Phospho-D-glycerate <=> 3-Phospho-D-glyceroyl phosphate. Reaction R01512.
3) 3-Phospho-D-glyceroyl phosphate <=> D-Glyceraldehyde 3-phosphate. D-Glyceraldehyde 3-phosphate + Orthophosphate + NAD+ <=> 3-Phospho-D-glyceroyl phosphate + NADH + H+ (R01061, EC 1.2.1.12). Catalysed by glyceraldehyde 3-phosphate dehydrogenase (phosphorylating): RIN61_19910.
4) D-Glyceraldehyde 3-phosphate <=> Glycerone phosphate (R01015, EC 5.3.1.1). Catalysed by triosephosphate isomerase (TIM): tpiA (RIN61_07925).
5) D-Glyceraldehyde 3-phosphate + Glycerone phosphate <=> D-Fructose 1,6-bisphosphate. D-Fructose 1,6-bisphosphate <=> Glycerone phosphate + D-Glyceraldehyde 3-phosphate (R01068, EC 4.1.2.13). Catalysed by fructose-bisphosphate aldolase, class II: fba (RIN61_09545).
6) D-Fructose 1,6-bisphosphate <=> D-Fructose 6-phosphate. D-Fructose 1,6-bisphosphate + H2O <=> D-Fructose 6-phosphate + Orthophosphate (R00762, EC 3.1.3.11). Catalysed by fructose-1,6-bisphosphatase I: RIN61_09950.
7) D-Fructose 6-phosphate + D-Glyceraldehyde 3-phosphate <=> D-Erythrose 4-phosphate + D-Xylulose 5-phosphate. Reaction R01067 (RIN61_02405, tkt), as in step 8 of module M00004.
8) D-Erythrose 4-phosphate + Glycerone phosphate <=> Sedoheptulose 1,7-bisphosphate. Sedoheptulose 1,7-bisphosphate <=> Glycerone phosphate + D-Erythrose 4-phosphate (R01829, EC 4.1.2.13). Catalysed by fructose-bisphosphate aldolase, class II: fba.
9) From the product of step 7: D-Erythrose 4-phosphate + D-Fructose 6-phosphate <=> Sedoheptulose 7-phosphate + D-Glyceraldehyde 3-phosphate. Reaction R08575 (tal), as in step 7 of module M00004.
10) From the product of step 8: Sedoheptulose 1,7-bisphosphate <=> Sedoheptulose 7-phosphate. Reaction R01845.
11) Sedoheptulose 7-phosphate + D-Glyceraldehyde 3-phosphate <=> D-Ribose 5-phosphate + D-Xylulose 5-phosphate. Reaction R01641 (RIN61_02405, tkt), as in step 6 of module M00004.
12) D-Ribose 5-phosphate <=> D-Ribulose 5-phosphate. Reaction R01056 (rpiA), as in step 5 of module M00004.
13) From the product of step 11: D-Xylulose 5-phosphate <=> D-Ribulose 5-phosphate. Reaction R01529 (rpe), as in step 4 of module M00004.
14) D-Ribulose 5-phosphate <=> D-Ribulose 1,5-bisphosphate. Reaction R01523.

Reductive citrate cycle (Arnon-Buchanan cycle) (module M00173, partly present):
1) Acetyl-CoA <=> Pyruvate. Reaction R01196 or R10866.
2) Pyruvate <=> Phosphoenolpyruvate. ATP + Pyruvate + H2O <=> AMP + Phosphoenolpyruvate + Orthophosphate (R00199, EC 2.7.9.2). Catalysed by pyruvate, water dikinase: ppsA (RIN61_19560).
3) Phosphoenolpyruvate <=> Oxaloacetate. Orthophosphate + Oxaloacetate <=> H2O + Phosphoenolpyruvate + CO2 (R00345, EC 4.1.1.31). Catalysed by phosphoenolpyruvate carboxylase: ppc (RIN61_17310).
* Alternative to steps 2-3: Pyruvate <=> Oxaloacetate. ATP + Pyruvate + HCO3- <=> ADP + Orthophosphate + Oxaloacetate (R00344, EC 6.4.1.1). Catalysed by pyruvate carboxylase subunit B: oadA (RIN61_11595).
4) Oxaloacetate <=> (S)-Malate. Reaction R00342.
5) (S)-Malate <=> Fumarate. Reaction R01082 (RIN61_06555), as in step 7 of module M00982.
6) Fumarate <=> Succinate. Reaction R02164 (sdhA, RIN61_03045, sdhC, sdhD), as in step 6 of module M00982.
7) Succinate <=> Succinyl-CoA. ATP + Succinate + CoA <=> ADP + Orthophosphate + Succinyl-CoA (R00405, EC 6.2.1.5). Catalysed by succinyl-CoA synthetase alpha subunit: sucD (RIN61_03020); succinyl-CoA synthetase beta subunit: sucC (RIN61_03025).
8) Succinyl-CoA <=> 2-Oxoglutarate. Reaction R01197.
9) 2-Oxoglutarate <=> Isocitrate. Isocitrate + NADP+ <=> 2-Oxoglutarate + CO2 + NADPH + H+ (R00267, EC 1.1.1.42). Catalysed by isocitrate dehydrogenase: RIN61_02145.
10) Isocitrate <=> cis-Aconitate. Isocitrate <=> cis-Aconitate + H2O (R01900, EC 4.2.1.3). Catalysed by aconitate hydratase 2 / 2-methylisocitrate dehydratase: acnB; aconitate hydratase A / 2-methylisocitrate dehydratase: acnA.
11) cis-Aconitate <=> Citrate. Citrate <=> cis-Aconitate + H2O (R01325, EC 4.2.1.3). Catalysed by aconitate hydratase 2 / 2-methylisocitrate dehydratase: acnB; aconitate hydratase A / 2-methylisocitrate dehydratase: acnA.
12) Citrate <=> (3S)-Citryl-CoA. Reaction R01322.
13) (3S)-Citryl-CoA <=> Oxaloacetate + Acetyl-CoA. Reaction R00354.

Phenylacetate degradation, phenylaxetate => acetyl-CoA/succinyl-CoA (module M00878, partly present):
1) Phenylacetic acid <=> Phenylacetyl-CoA. ATP + Phenylacetic acid + CoA <=> AMP + Diphosphate + Phenylacetyl-CoA (R02539, EC 6.2.1.30). Catalysed by phenylacetate-CoA ligase: paaK (RIN61_25395).
2) Phenylacetyl-CoA <=> 2-(1,2-Epoxy-1,2-dihydrophenyl)acetyl-CoA. Phenylacetyl-CoA + Oxygen + NADPH + H+ <=> 2-(1,2-Epoxy-1,2-dihydrophenyl)acetyl-CoA + H2O + NADP+ (R09838, EC 1.14.13.149). Catalysed by ring-1,2-phenylacetyl-CoA epoxidase subunit PaaA: paaA (RIN61_25390); ring-1,2-phenylacetyl-CoA epoxidase subunit PaaB: paaB (RIN61_25385); ring-1,2-phenylacetyl-CoA epoxidase subunit PaaC: paaC (RIN61_25380); ring-1,2-phenylacetyl-CoA epoxidase subunit PaaD: paaD (RIN61_25375); ring-1,2-phenylacetyl-CoA epoxidase subunit PaaE: paaE (RIN61_25370).
3) 2-(1,2-Epoxy-1,2-dihydrophenyl)acetyl-CoA <=> 2-Oxepin-2(3H)-ylideneacetyl-CoA. Reaction R09837.
4) 2-Oxepin-2(3H)-ylideneacetyl-CoA <=> 3-Oxo-5,6-dehydrosuberyl-CoA semialdehyde. 2-Oxepin-2(3H)-ylideneacetyl-CoA + H2O <=> 3-Oxo-5,6-dehydrosuberyl-CoA semialdehyde (R09836, EC 3.3.2.12). Catalysed by oxepin-CoA hydrolase / 3-oxo-5,6-dehydrosuberyl-CoA semialdehyde dehydrogenase: paaZ (RIN61_25350).
5) 3-Oxo-5,6-dehydrosuberyl-CoA semialdehyde <=> 3-Oxo-5,6-dehydrosuberyl-CoA. 3-Oxo-5,6-dehydrosuberyl-CoA semialdehyde + NADP+ + H2O <=> 3-Oxo-5,6-dehydrosuberyl-CoA + NADPH + H+ (R09820, EC 1.2.1.91). Catalysed by oxepin-CoA hydrolase / 3-oxo-5,6-dehydrosuberyl-CoA semialdehyde dehydrogenase: paaZ.
6) 3-Oxo-5,6-dehydrosuberyl-CoA <=> 5-Carboxy-2-pentenoyl-CoA. Reaction R09839.
7) 5-Carboxy-2-pentenoyl-CoA <=> (3S)-3-Hydroxyadipyl-CoA. 5-Carboxy-2-pentenoyl-CoA + H2O <=> (3S)-3-Hydroxyadipyl-CoA (R06942, EC 4.2.1.17). Catalysed by enoyl-CoA hydratase: RIN61_20475, paaF; 3-hydroxyacyl-CoA dehydrogenase / enoyl-CoA hydratase / 3-hydroxybutyryl-CoA epimerase / enoyl-CoA isomerase: fadB.
8) (3S)-3-Hydroxyadipyl-CoA <=> 3-Oxoadipyl-CoA. (3S)-3-Hydroxyadipyl-CoA + NAD+ <=> 3-Oxoadipyl-CoA + NADH + H+ (R06941, EC 1.1.1.157, 1.1.1.35). Catalysed by 3-hydroxybutyryl-CoA dehydrogenase: RIN61_01335, paaH (RIN61_25410); 3-hydroxyacyl-CoA dehydrogenase / enoyl-CoA hydratase / 3-hydroxybutyryl-CoA epimerase / enoyl-CoA isomerase: fadB.
9) 3-Oxoadipyl-CoA <=> Succinyl-CoA. Succinyl-CoA + Acetyl-CoA <=> CoA + 3-Oxoadipyl-CoA (R00829, EC 2.3.1.16, 2.3.1.174). Catalysed by acetyl-CoA acyltransferase: fadA; 3-oxoadipyl-CoA thiolase: pcaF (RIN61_06455), pcaF (RIN61_25400).

Ectoine biosynthesis, aspartate => ectoine (module M00033, partly present):
1) L-Aspartate <=> 4-Phospho-L-aspartate. ATP + L-Aspartate <=> ADP + 4-Phospho-L-aspartate (R00480, EC 2.7.2.4). Catalysed by aspartate kinase: RIN61_04080.
2) 4-Phospho-L-aspartate <=> L-Aspartate 4-semialdehyde. L-Aspartate 4-semialdehyde + Orthophosphate + NADP+ <=> 4-Phospho-L-aspartate + NADPH + H+ (R02291, EC 1.2.1.11). Catalysed by aspartate-semialdehyde dehydrogenase: asd (RIN61_19270).
3) L-Aspartate 4-semialdehyde <=> L-2,4-Diaminobutanoate. Reaction R06977 (RIN61_03175, RIN61_15570), as in step 3 of module M00919.
4) L-2,4-Diaminobutanoate <=> N(gamma)-Acetyldiaminobutyrate. Reaction R06978.
5) N(gamma)-Acetyldiaminobutyrate <=> Ectoine. Reaction R06979.

Further reactions:
* Acetyl-CoA <=> Malonyl-CoA. ATP + Acetyl-CoA + HCO3- <=> ADP + Orthophosphate + Malonyl-CoA (R00742, EC 6.4.1.2). Catalysed by acetyl-CoA carboxylase, biotin carboxylase subunit: accC (RIN61_14700); acetyl-CoA carboxylase carboxyl transferase subunit alpha: accA (RIN61_17560); acetyl-CoA carboxylase carboxyl transferase subunit beta: accD (RIN61_19295); acetyl-CoA carboxylase biotin carboxyl carrier protein: accB (RIN61_14705).
* 3-Hydroxypropionyl-CoA <=> Propenoyl-CoA. 3-Hydroxypropionyl-CoA <=> Propenoyl-CoA + H2O (R03045, EC 4.2.1.17). Catalysed by enoyl-CoA hydratase: RIN61_20475, paaF; 3-hydroxyacyl-CoA dehydrogenase / enoyl-CoA hydratase / 3-hydroxybutyryl-CoA epimerase / enoyl-CoA isomerase: fadB.
* 2-Hydroxymuconate <=> gamma-Oxalocrotonate (R03966, EC 5.3.2.6). Catalysed by 4-oxalocrotonate tautomerase: RIN61_00865.
* 2-Hydroxy-5-methyl-cis,cis-muconate <=> 2-Oxo-5-methyl-cis-muconate (R05389, EC 5.3.2.6). Catalysed by 4-oxalocrotonate tautomerase: RIN61_00865.
* Oxaloacetate + Acetyl-CoA <=> Citrate. Citrate + CoA <=> Acetyl-CoA + H2O + Oxaloacetate (R00351, EC 2.3.3.1, 2.3.3.5). Catalysed by citrate synthase: gltA (RIN61_03065); 2-methylcitrate synthase: prpC.
* Isocitrate <=> Oxalosuccinate. Isocitrate + NADP+ <=> Oxalosuccinate + NADPH + H+ (R01899, EC 1.1.1.42). Catalysed by isocitrate dehydrogenase: RIN61_02145.
* Oxalosuccinate <=> 2-Oxoglutarate. Oxalosuccinate <=> 2-Oxoglutarate + CO2 (R00268, EC 1.1.1.42). Catalysed by isocitrate dehydrogenase: RIN61_02145.
* 2-Oxoglutarate <=> L-Glutamate. L-Glutamate + NADP+ + H2O <=> 2-Oxoglutarate + Ammonia + NADPH + H+ (R00248, EC 1.4.1.13, 1.4.1.4). Catalysed by glutamate dehydrogenase (NADP+): gdhA (RIN61_15305); glutamate synthase (NADPH) large chain: gltB (RIN61_10185).
* L-Lysine <=> D-Lysine (R00460, EC 5.1.1.10). Catalysed by amino-acid racemase: alr (RIN61_01160).
* Glycine <=> L-Serine. 5,10-Methylenetetrahydrofolate + Glycine + H2O <=> Tetrahydrofolate + L-Serine (R00945, EC 2.1.2.1). Catalysed by glycine hydroxymethyltransferase: glyA (RIN61_15285), glyA (RIN61_24120).
* Hydroxypyruvate <=> D-Glycerate. D-Glycerate + NAD+ <=> Hydroxypyruvate + NADH + H+ (R01388, EC 1.1.1.81). Catalysed by glyoxylate/hydroxypyruvate/2-ketogluconate reductase: RIN61_02535.
* D-Glycerate <=> 2-Phospho-D-glycerate. D-Glycerate + ATP <=> 2-Phospho-D-glycerate + ADP (R08572, EC 2.7.1.165). Catalysed by glycerate 2-kinase: RIN61_25115.
* 2-Phospho-D-glycerate <=> Phosphoenolpyruvate. 2-Phospho-D-glycerate <=> Phosphoenolpyruvate + H2O (R00658, EC 4.2.1.11). Catalysed by enolase 1/2/3: eno (RIN61_17580).
* Acetyl phosphate <=> Acetyl-CoA. Acetyl-CoA + Orthophosphate <=> CoA + Acetyl phosphate (R00230, EC 2.3.1.8). Catalysed by phosphate acetyltransferase: pta (RIN61_15850).
* Acetate <=> Acetyl-CoA. ATP + Acetate + CoA <=> AMP + Diphosphate + Acetyl-CoA (R00235, EC 6.2.1.1). Catalysed by acetyl-CoA synthetase: acs (RIN61_04155), acs (RIN61_07845), RIN61_20455.
* 10-Formyltetrahydrofolate <=> 5,10-Methenyltetrahydrofolate. 5,10-Methenyltetrahydrofolate + H2O <=> 10-Formyltetrahydrofolate + H+ (R01655, EC 3.5.4.9). Catalysed by methylenetetrahydrofolate dehydrogenase (NADP+) / methenyltetrahydrofolate cyclohydrolase: folD (RIN61_20730).
* 5,10-Methenyltetrahydrofolate <=> 5,10-Methylenetetrahydrofolate. 5,10-Methylenetetrahydrofolate + NADP+ <=> 5,10-Methenyltetrahydrofolate + NADPH (R01220, EC 1.5.1.5). Catalysed by methylenetetrahydrofolate dehydrogenase (NADP+) / methenyltetrahydrofolate cyclohydrolase: folD.
* 2-Hydroxy-5-carboxymethylmuconate semialdehyde <=> 5-Carboxymethyl-2-hydroxymuconate. 2-Hydroxy-5-carboxymethylmuconate semialdehyde + NAD+ + H2O <=> 5-Carboxymethyl-2-hydroxymuconate + NADH + H+ (R04418, EC 1.1.1.312). Catalysed by 2-hydroxy-4-carboxymuconate semialdehyde hemiacetal dehydrogenase: RIN61_23945.
* 3-Oxopropanoate <=> Acetyl-CoA. 3-Oxopropanoate + CoA + NAD+ <=> Acetyl-CoA + CO2 + NADH + H+ (R00705, EC 1.2.1.18, 1.2.1.27). Catalysed by malonate-semialdehyde dehydrogenase (acetylating) / methylmalonate-semialdehyde dehydrogenase: RIN61_07635, RIN61_14905, RIN61_23885.
* 3-Oxopropanoate <=> Acetyl-CoA. 3-Oxopropanoate + CoA + NADP+ <=> Acetyl-CoA + CO2 + NADPH + H+ (R00706, EC 1.2.1.18). Catalysed by malonate-semialdehyde dehydrogenase (acetylating) / methylmalonate-semialdehyde dehydrogenase: RIN61_07635, RIN61_14905, RIN61_23885.
* 6-Phospho-D-gluconate <=> 2-Dehydro-3-deoxy-6-phospho-D-gluconate. 6-Phospho-D-gluconate <=> 2-Dehydro-3-deoxy-6-phospho-D-gluconate + H2O (R02036, EC 4.2.1.12). Catalysed by phosphogluconate dehydratase: edd (RIN61_16795).
* Oxaloacetate <=> Phosphoenolpyruvate. ATP + Oxaloacetate <=> ADP + Phosphoenolpyruvate + CO2 (R00341, EC 4.1.1.49). Catalysed by phosphoenolpyruvate carboxykinase (ATP): RIN61_13040.
* 3-(Methylthio)propanoyl-CoA <=> 3-(Methylthio)acryloyl-CoA. 3-(Methylthio)propanoyl-CoA + Acceptor <=> 3-(Methylthio)acryloyl-CoA + Reduced acceptor (R11130, EC 1.3.99.41). Catalysed by 3-(methylsulfanyl)propanoyl-CoA dehydrogenase: RIN61_13680, RIN61_23200.
* Nitrite <=> Ammonia. Ammonia + 3 NAD+ + 2 H2O <=> Nitrite + 3 NADH + 3 H+ (R00787, EC 1.7.1.15). Catalysed by nitrite reductase (NADH) large subunit: nirB (RIN61_18080); nitrite reductase (NADH) small subunit: nirD (RIN61_18085).
* Acetate <=> Acetyl-CoA. ATP + Acetate + CoA <=> ADP + Acetyl-CoA + Orthophosphate (R00229, EC 6.2.1.13). Catalysed by acetate---CoA ligase (ADP-forming): RIN61_01170.
* Acetaldehyde <=> Acetate. Acetaldehyde + NADP+ + H2O <=> Acetate + NADPH + H+ (R00711, EC 1.2.1.-). Catalysed by aldehyde dehydrogenase: RIN61_14635, RIN61_22710.
* Glycolate <=> Glyoxylate. Glycolate + NADP+ <=> Glyoxylate + NADPH + H+ (R00465, EC 1.1.1.79). Catalysed by glyoxylate/hydroxypyruvate/2-ketogluconate reductase: RIN61_02535.
* Glycolate <=> Glyoxylate. Glycolate + Oxygen <=> Glyoxylate + Hydrogen peroxide (R00475, EC 1.1.3.15). Catalysed by glycolate dehydrogenase FAD-linked subunit: glcD (RIN61_01270); glycolate dehydrogenase FAD-binding subunit: glcE (RIN61_01275); glycolate dehydrogenase iron-sulfur subunit: glcF (RIN61_01280).
* Glycolate <=> Glyoxylate. Glycolate + Acceptor <=> Glyoxylate + Reduced acceptor (R00476, EC 1.1.99.14). Catalysed by glycolate dehydrogenase FAD-linked subunit: glcD; glycolate dehydrogenase FAD-binding subunit: glcE; glycolate dehydrogenase iron-sulfur subunit: glcF.
* Fumarate + Acetoacetate <=> 4-Fumarylacetoacetate. Acetoacetate + Fumarate <=> 4-Fumarylacetoacetate + H2O (R01364, EC 3.7.1.2). Catalysed by fumarylacetoacetase: fahA (RIN61_07335).
* (S)-Malate <=> Glyoxylate. (S)-Malate + CoA <=> Acetyl-CoA + H2O + Glyoxylate (R00472, EC 2.3.3.9). Catalysed by malate synthase: RIN61_13610.
